EMBL GEMs Schlesneria paludicola DSM 18645: Reactions with no subsystem
Organism: Schlesneria paludicola DSM 18645
20 reactions and 12 genes.

- H+ + NADH + Ammonium + Pyruvate → L-Alanine + H2O + NAD+ in the cytosol. L-alanine dehydrogenase (EC 1.4.1.1), encoded by WP_010582333.1.
- 0.000215957 10-Formyltetrahydrofolate + 0.497466 L-Alanine + 0.000215957 S-Adenosyl-L-methionine + 0.286451 L-Arginine + 0.233442 L-Asparagine + 0.233442 L-Aspartate + 52.4155 ATP + 0.00504062 Calcium + 0.00504062 Chloride + 0.000557809 CoA + 9.68419e-05 Co2+ + 0.129292 CTP + 0.000686609 Cu2+ + 0.0886878 L-Cysteine + 0.0253397 DATP + 0.0261638 DCTP + 0.0261638 DGTP + 0.0253397 DTTP + 0.000215957 FAD + 0.00650293 Fe2+ + 0.00756142 Fe3+ + 0.254849 L-Glutamine + 0.254849 L-Glutamate + 0.59329 Glycine + 0.208303 GTP + 47.0666 H2O + 0.0917461 L-Histidine + 0.281354 L-Isoleucine + 0.189029 Potassium + 0.436303 L-Leucine + 0.332324 L-Lysine + 0.148832 L-Methionine + 0.00840103 Magnesium + 0.000215957 5,10-Methylenetetrahydrofolate + 0.000669178 Mn2+ + 9.68419e-05 Menaquinol 8 + 0.00177318 NAD+ + 0.000432883 NADP+ + 0.179414 L-Phenylalanine + 0.214074 L-Proline + 0.000215957 Pyridoxal 5'-phosphate + 0.000215957 Riboflavin + 0.208977 L-Serine + 0.004201 Sulfate + 0.000215957 5,6,7,8-Tetrahydrofolate + 0.000215957 Thiamine diphosphate + 0.245675 L-Threonine + 0.0550478 L-Tryptophan + 0.133541 L-Tyrosine + 0.0968419 Undecaprenyl-diphospho-N-acetylmuramoyl-(N-acetylglucosamine)-L-ala-D-glu-meso-2,6-diaminopimeloyl-D-ala-D-ala + 0.139553 UTP + 0.409798 L-Valine + 0.000330231 Zinc → 52.2462 ADP + 52.2462 H+ + 52.242 Phosphate + 0.749462 Diphosphate in the cytosol. Biomass reaction, no gene assigned.
- NAD+ + 1-Propanol ⇌ H+ + NADH + Propanal in the cytosol. Alcohol dehydrogenase (propanol) (EC 1.1.1.202), encoded by WP_010585161.1.
- Arsenate + Reduced thioredoxin → Arsenite + H2O + Oxidized thioredoxin in the cytosol. Arsenate reductase (thioredoxin) (EC 1.20.4.4), encoded by WP_010584590.1.
- L-Homocysteine + L-Serine → H2O + L Cystathionine in the cytosol. Cystathionine b synthase, no gene assigned.
- H2O + L Cystathionine → 2-Oxobutanoate + L-Cysteine + Ammonium in the cytosol. Cystathionine g lyase, encoded by WP_010583022.1.
- L-Cysteine + H+ + NADPH → L-Alanine + Hydrogen sulfide + NADP+ in the cytosol. Cysteine lyase (nadph), encoded by WP_029247146.1.
- 2 Reduced glutathione + S-Sulfo-L-cysteine ⇌ L-Cysteine + Oxidized glutathione + H+ + Sulfite in the cytosol. SCYSSL, no gene assigned.
- (S)-3-Hydroxydodecanoyl-CoA ⇌ H2O + Trans Dodec 2 enoyl CoA in the cytosol. 3 hydroxyacyl CoA dehydratase  3 hydroxydodecanoyl CoA, encoded by WP_010585056.1.
- 5-Formamido-1-(5-phospho-D-ribosyl)imidazole-4-carboxamide → H2O + IMP in the cytosol. IMP cyclohydrolase (EC 3.5.4.10), encoded by WP_010586485.1.
- (S)-2-Acetolactate + H+ + NADPH → (R)-2,3-Dihydroxy-3-methylbutanoate + NADP+ in the cytosol. Acetohydroxy acid isomeroreductase (EC 1.1.1.86), encoded by WP_010583756.1.
- 3-Oxohexanoyl-CoA + CoA → Acetyl-CoA + Butanoyl-CoA in the cytosol. 3-ketoacyl-CoA thiolase (EC 2.3.1.9), encoded by WP_010585883.1.
- 3-Oxooctanoyl-CoA + CoA → Acetyl-CoA + Hexanoyl-CoA (n-C6:0CoA) in the cytosol. 3-ketoacyl-CoA thiolase (EC 2.3.1.9), encoded by WP_010585883.1.
- 3-Oxodecanoyl-CoA + CoA → Acetyl-CoA + Octanoyl-CoA (n-C8:0CoA) in the cytosol. 3-ketoacyl-CoA thiolase (EC 2.3.1.9), encoded by WP_010585883.1.
- 3-Oxododecanoyl-CoA + CoA → Acetyl-CoA + Decanoyl-CoA (n-C10:0CoA) in the cytosol. 3-ketoacyl-CoA thiolase (EC 2.3.1.9), encoded by WP_010585883.1.
- 3-Oxotetradecanoyl-CoA + CoA → Acetyl-CoA + Dodecanoyl-CoA (n-C12:0CoA) in the cytosol. 3-ketoacyl-CoA thiolase (EC 2.3.1.9), encoded by WP_010585883.1.
- 3-Oxohexadecanoyl-CoA + CoA → Acetyl-CoA + Tetradecanoyl-CoA (n-C14:0CoA) in the cytosol. 3-ketoacyl-CoA thiolase (EC 2.3.1.9), encoded by WP_010585883.1.
- 3-Phospho-D-glyceroyl phosphate + ADP ⇌ 3-Phospho-D-glycerate + ATP in the cytosol. Phosphoglycerate kinase, encoded by WP_010582453.1.
- 2 S-Adenosyl-L-methionine + Coproporphyrinogen III + 2 NADPH + 2 Ferredoxin (oxidized form 4:2) → 2 CO2 + 2 5'-Deoxyadenosine + 2 H+ + 2 L-Methionine + 2 NADP+ + Protoporphyrinogen IX + 2 Ferredoxin (reduced form 4:2) in the cytosol. Oxygen Independent coproporphyrinogen-III oxidase, encoded by WP_010584270.1.
- H+ + NADH + 2 NADP+ + Ferredoxin (reduced form 4:2) → NAD+ + 2 NADPH + Ferredoxin (oxidized form 4:2) in the cytosol. Ferredoxin : nadp reductase, encoded by WP_010584018.1.

Genes: WP_010582333.1, WP_010585161.1, WP_010584590.1, WP_010584270.1, WP_029247146.1, WP_010583022.1, WP_010585056.1, WP_010584018.1, WP_010586485.1, WP_010583756.1, WP_010585883.1, WP_010582453.1